A KEGG organism pathway
Organism: Stutzerimonas stutzeri RCH2 (Prokaryotes > Bacteria > other Gammaproteobacteria > Stutzerimonas) (part 1 of 2)
The steps and any description are KEGG's general ones. This genome's genes are matched to them by orthology.

Reaction sequence 1
1. L-Glutamate => L-Glutamyl-tRNA(Glu). tRNA(Glu) + L-Glutamate + ATP <=> L-Glutamyl-tRNA(Glu) + Diphosphate + AMP (R05578, EC 6.1.1.17). Catalysed by glutamyl-tRNA synthetase: Psest_1297.
2. L-Glutamyl-tRNA(Glu) => (S)-4-Amino-5-oxopentanoate. L-Glutamyl-tRNA(Glu) + NADPH + H+ <=> (S)-4-Amino-5-oxopentanoate + tRNA(Glu) + NADP+ (R04109, EC 1.2.1.70). Catalysed by glutamyl-tRNA reductase: Psest_1112.
3. (S)-4-Amino-5-oxopentanoate => 5-Aminolevulinate. 5-Aminolevulinate <=> (S)-4-Amino-5-oxopentanoate (R02272, EC 5.4.3.8). Catalysed by glutamate-1-semialdehyde 2,1-aminomutase: Psest_0535.
4. 5-Aminolevulinate => Porphobilinogen. 2 5-Aminolevulinate <=> Porphobilinogen + 2 H2O (R00036, EC 4.2.1.24). Catalysed by porphobilinogen synthase: Psest_3733.
5. Porphobilinogen => Hydroxymethylbilane. 4 Porphobilinogen + H2O <=> Hydroxymethylbilane + 4 Ammonia (R00084, EC 2.5.1.61). Catalysed by hydroxymethylbilane synthase: Psest_3748.
6. Hydroxymethylbilane => Uroporphyrinogen III. Hydroxymethylbilane <=> Uroporphyrinogen III + H2O (R03165, EC 4.2.1.75). Catalysed by uroporphyrinogen-III synthase: Psest_3747.
7. Uroporphyrinogen III => Coproporphyrinogen III. Uroporphyrinogen III <=> Coproporphyrinogen III + 4 CO2 (R03197, EC 4.1.1.37). Catalysed by uroporphyrinogen decarboxylase: Psest_3709.
8. Coproporphyrinogen III => Protoporphyrinogen IX. Coproporphyrinogen III + Oxygen <=> Protoporphyrinogen IX + 2 CO2 + 2 H2O (R03220, EC 1.3.3.3). Catalysed by coproporphyrinogen III oxidase: Psest_0028. Alternatively: Coproporphyrinogen III + 2 S-Adenosyl-L-methionine <=> Protoporphyrinogen IX + 2 CO2 + 2 L-Methionine + 2 5'-Deoxyadenosine (R06895, EC 1.3.98.3). Catalysed by oxygen-independent coproporphyrinogen III oxidase: Psest_2234, Psest_2404, Psest_2537.
9. Protoporphyrinogen IX => Protoporphyrin. Protoporphyrinogen IX + 3 Acceptor <=> Protoporphyrin + 3 Reduced acceptor (R12605, EC 1.3.99.-). Catalysed by protoporphyrinogen IX oxidase: Psest_2513, Psest_3640.
10. Protoporphyrin => Heme. Protoporphyrin + Fe2+ <=> Heme + 2 H+ (R00310, EC 4.98.1.1). Catalysed by protoporphyrin/coproporphyrin ferrochelatase: Psest_2393.

Reaction sequence 2
1. Cob(II)yrinate a,c diamide => Adenosyl cobyrinate a,c diamide. 2 ATP + 2 Cob(II)yrinate a,c diamide + [Reduced NADPH---hemoprotein reductase] <=> 2 Triphosphate + 2 Adenosyl cobyrinate a,c diamide + [Oxidized NADPH---hemoprotein reductase] (R12184, EC 2.5.1.17). Catalysed by cob(I)alamin adenosyltransferase: Psest_1138; cob(I)alamin adenosyltransferase: Psest_3014.
2. Adenosyl cobyrinate a,c diamide => Adenosyl cobyrinate hexaamide. Adenosyl cobyrinate a,c diamide + 4 L-Glutamine + 4 ATP + 4 H2O <=> Adenosyl cobyrinate hexaamide + 4 L-Glutamate + 4 Orthophosphate + 4 ADP (R05225, EC 6.3.5.10). Catalysed by adenosylcobyric acid synthase: Psest_3008.
3. Adenosyl cobyrinate hexaamide => Adenosyl cobinamide. ATP + Adenosyl cobyrinate hexaamide + (R)-1-Aminopropan-2-ol <=> ADP + Orthophosphate + Adenosyl cobinamide (R07302, EC 6.3.1.10). Catalysed by cobalamin biosynthesis protein CobC: Psest_3009; adenosylcobinamide-phosphate synthase: Psest_3010.
4. Adenosyl cobinamide => Adenosyl cobinamide phosphate. Adenosyl cobinamide + ATP <=> Adenosyl cobinamide phosphate + ADP (R05221, EC 2.7.1.156). Catalysed by adenosylcobinamide kinase / adenosylcobinamide-phosphate guanylyltransferase: Psest_3007. Alternatively: Adenosyl cobinamide + GTP <=> Adenosyl cobinamide phosphate + GDP (R06558, EC 2.7.1.156). Catalysed by adenosylcobinamide kinase / adenosylcobinamide-phosphate guanylyltransferase: Psest_3007.
- Alternative to steps 3-4: Adenosyl cobyrinate hexaamide => Adenosyl cobinamide phosphate. Adenosyl cobyrinate hexaamide + D-1-Aminopropan-2-ol O-phosphate + ATP <=> Adenosyl cobinamide phosphate + ADP + Orthophosphate (R06529, EC 6.3.1.10). Catalysed by cobalamin biosynthesis protein CobC: Psest_3009; adenosylcobinamide-phosphate synthase: Psest_3010.
5. Adenosyl cobinamide phosphate => Adenosine-GDP-cobinamide. Adenosyl cobinamide phosphate + GTP <=> Adenosine-GDP-cobinamide + Diphosphate (R05222, EC 2.7.7.62). Catalysed by adenosylcobinamide kinase / adenosylcobinamide-phosphate guanylyltransferase: Psest_3007.
6. New starting compound: Dimethylbenzimidazole => N1-(5-Phospho-alpha-D-ribosyl)-5,6-dimethylbenzimidazole. Nicotinate D-ribonucleotide + Dimethylbenzimidazole <=> Nicotinate + N1-(5-Phospho-alpha-D-ribosyl)-5,6-dimethylbenzimidazole + H+ (R04148, EC 2.4.2.21). Catalysed by nicotinate-nucleotide--dimethylbenzimidazole phosphoribosyltransferase: Psest_3006.
7. N1-(5-Phospho-alpha-D-ribosyl)-5,6-dimethylbenzimidazole => alpha-Ribazole. N1-(5-Phospho-alpha-D-ribosyl)-5,6-dimethylbenzimidazole + H2O <=> alpha-Ribazole + Orthophosphate (R04594, EC 3.1.3.73). Catalysed by alpha-ribazole phosphatase: Psest_3005.
8. Adenosine-GDP-cobinamide + alpha-Ribazole => Cobamide coenzyme. Cobamide coenzyme + GMP <=> Adenosine-GDP-cobinamide + alpha-Ribazole (R05223, EC 2.7.8.26). Catalysed by adenosylcobinamide-GDP ribazoletransferase: Psest_3004.

Reaction sequence 3
1. Malonyl-[acyl-carrier protein] => Malonyl-[acp] methyl ester. S-Adenosyl-L-methionine + Malonyl-[acyl-carrier protein] <=> S-Adenosyl-L-homocysteine + Malonyl-[acp] methyl ester (R09543, EC 2.1.1.197). Catalysed by malonyl-CoA O-methyltransferase: Psest_0414.
2. Malonyl-[acp] methyl ester => 3-Ketoglutaryl-[acp] methyl ester. Malonyl-[acp] methyl ester + Malonyl-[acyl-carrier protein] <=> 3-Ketoglutaryl-[acp] methyl ester + CO2 + Acyl-carrier protein (R10115, EC 2.3.1.179, 2.3.1.41). Catalysed by 3-oxoacyl-[acyl-carrier-protein] synthase I: Psest_2473, Psest_3701; 3-oxoacyl-[acyl-carrier-protein] synthase II: Psest_1690, Psest_3704.
3. 3-Ketoglutaryl-[acp] methyl ester => 3-Hydroxyglutaryl-[acp] methyl ester. 3-Ketoglutaryl-[acp] methyl ester + NADPH + H+ <=> 3-Hydroxyglutaryl-[acp] methyl ester + NADP+ (R10116, EC 1.1.1.100). Catalysed by 3-oxoacyl-[acyl-carrier protein] reductase: Psest_1147, Psest_1688, Psest_2358, Psest_3703.
4. 3-Hydroxyglutaryl-[acp] methyl ester => Enoylglutaryl-[acp] methyl ester. 3-Hydroxyglutaryl-[acp] methyl ester <=> Enoylglutaryl-[acp] methyl ester + H2O (R10117, EC 4.2.1.59). Catalysed by 3-hydroxyacyl-[acyl-carrier-protein] dehydratase: Psest_2831.
5. Enoylglutaryl-[acp] methyl ester => Glutaryl-[acp] methyl ester. Enoylglutaryl-[acp] methyl ester + NADPH + H+ <=> Glutaryl-[acp] methyl ester + NADP+ (R10118, EC 1.3.1.10). Catalysed by enoyl-[acyl-carrier protein] reductase I: Psest_2063.
6. Glutaryl-[acp] methyl ester => 3-Ketopimeloyl-[acp] methyl ester. Glutaryl-[acp] methyl ester + Malonyl-[acyl-carrier protein] <=> 3-Ketopimeloyl-[acp] methyl ester + CO2 + Acyl-carrier protein (R10119, EC 2.3.1.179, 2.3.1.41). Catalysed by 3-oxoacyl-[acyl-carrier-protein] synthase I: Psest_2473, Psest_3701; 3-oxoacyl-[acyl-carrier-protein] synthase II: Psest_1690, Psest_3704.
7. 3-Ketopimeloyl-[acp] methyl ester => 3-Hydroxypimeloyl-[acp] methyl ester. 3-Ketopimeloyl-[acp] methyl ester + NADPH + H+ <=> 3-Hydroxypimeloyl-[acp] methyl ester + NADP+ (R10120, EC 1.1.1.100). Catalysed by 3-oxoacyl-[acyl-carrier protein] reductase: Psest_1147, Psest_1688, Psest_2358, Psest_3703.
8. 3-Hydroxypimeloyl-[acp] methyl ester => Enoylpimeloyl-[acp] methyl ester. 3-Hydroxypimeloyl-[acp] methyl ester <=> Enoylpimeloyl-[acp] methyl ester + H2O (R10121, EC 4.2.1.59). Catalysed by 3-hydroxyacyl-[acyl-carrier-protein] dehydratase: Psest_2831.
9. Enoylpimeloyl-[acp] methyl ester => Pimeloyl-[acyl-carrier protein] methyl ester. Enoylpimeloyl-[acp] methyl ester + NADPH + H+ <=> Pimeloyl-[acyl-carrier protein] methyl ester + NADP+ (R10122, EC 1.3.1.10). Catalysed by enoyl-[acyl-carrier protein] reductase I: Psest_2063.
10. Pimeloyl-[acyl-carrier protein] methyl ester => Pimeloyl-[acyl-carrier protein]. Pimeloyl-[acyl-carrier protein] methyl ester + H2O <=> Pimeloyl-[acyl-carrier protein] + Methanol (R09725, EC 3.1.1.85). Catalysed by pimeloyl-[acyl-carrier protein] methyl ester esterase: Psest_0413.

Reaction sequence 4
1. GTP => 2,5-Diamino-6-(5-phospho-D-ribosylamino)pyrimidin-4(3H)-one. GTP + 4 H2O <=> Formate + 2,5-Diamino-6-(5-phospho-D-ribosylamino)pyrimidin-4(3H)-one + 2 Orthophosphate (R00425, EC 3.5.4.25). Catalysed by GTP cyclohydrolase II: Psest_3544; 3,4-dihydroxy 2-butanone 4-phosphate synthase / GTP cyclohydrolase II: Psest_3550.
2. 2,5-Diamino-6-(5-phospho-D-ribosylamino)pyrimidin-4(3H)-one => 5-Amino-6-(5'-phosphoribosylamino)uracil. 2,5-Diamino-6-(5-phospho-D-ribosylamino)pyrimidin-4(3H)-one + H2O <=> 5-Amino-6-(5'-phosphoribosylamino)uracil + Ammonia (R03459, EC 3.5.4.26). Catalysed by diaminohydroxyphosphoribosylaminopyrimidine deaminase / 5-amino-6-(5-phosphoribosylamino)uracil reductase: Psest_3552.
3. 5-Amino-6-(5'-phosphoribosylamino)uracil => 5-Amino-6-(5'-phospho-D-ribitylamino)uracil. 5-Amino-6-(5'-phospho-D-ribitylamino)uracil + NADP+ <=> 5-Amino-6-(5'-phosphoribosylamino)uracil + NADPH + H+ (R03458, EC 1.1.1.193). Catalysed by diaminohydroxyphosphoribosylaminopyrimidine deaminase / 5-amino-6-(5-phosphoribosylamino)uracil reductase: Psest_3552.
4. 5-Amino-6-(5'-phospho-D-ribitylamino)uracil => 5-Amino-6-(1-D-ribitylamino)uracil. 5-Amino-6-(5'-phospho-D-ribitylamino)uracil + H2O <=> 5-Amino-6-(1-D-ribitylamino)uracil + Orthophosphate (R07280, EC 3.1.3.104). Catalysed by FMN hydrolase / 5-amino-6-(5-phospho-D-ribitylamino)uracil phosphatase: Psest_3768.
5. New starting compound: D-Ribulose 5-phosphate => L-3,4-Dihydroxybutan-2-one 4-phosphate. D-Ribulose 5-phosphate <=> L-3,4-Dihydroxybutan-2-one 4-phosphate + Formate (R07281, EC 4.1.99.12). Catalysed by 3,4-dihydroxy 2-butanone 4-phosphate synthase / GTP cyclohydrolase II: Psest_3550.
6. 5-Amino-6-(1-D-ribitylamino)uracil + L-3,4-Dihydroxybutan-2-one 4-phosphate => 6,7-Dimethyl-8-(D-ribityl)lumazine. 5-Amino-6-(1-D-ribitylamino)uracil + L-3,4-Dihydroxybutan-2-one 4-phosphate <=> 6,7-Dimethyl-8-(D-ribityl)lumazine + 2 H2O + Orthophosphate (R04457, EC 2.5.1.78). Catalysed by 6,7-dimethyl-8-ribityllumazine synthase: Psest_3549.
7. 6,7-Dimethyl-8-(D-ribityl)lumazine => Riboflavin. 2 6,7-Dimethyl-8-(D-ribityl)lumazine <=> Riboflavin + 5-Amino-6-(1-D-ribitylamino)uracil (R00066, EC 2.5.1.9). Catalysed by riboflavin synthase: Psest_3551.
8. Riboflavin => FMN. ATP + Riboflavin <=> ADP + FMN (R00549, EC 2.7.1.26). Catalysed by riboflavin kinase / FMN adenylyltransferase: Psest_3380.
9. FMN => FAD. ATP + FMN <=> Diphosphate + FAD (R00161, EC 2.7.7.2). Catalysed by riboflavin kinase / FMN adenylyltransferase: Psest_3380.

Reaction sequence 5
1. Chorismate <=> 4-Hydroxybenzoate. 4-Hydroxybenzoate + Pyruvate <=> Chorismate (R01302, EC 4.1.3.40). Catalysed by chorismate lyase: Psest_3843.
2. 4-Hydroxybenzoate + all-trans-Polyprenyl diphosphate => 4-Hydroxy-3-polyprenylbenzoate. all-trans-Polyprenyl diphosphate + 4-Hydroxybenzoate <=> 4-Hydroxy-3-polyprenylbenzoate + Diphosphate (R05000, EC 2.5.1.39). Catalysed by 4-hydroxybenzoate polyprenyltransferase: Psest_3844.
3. 4-Hydroxy-3-polyprenylbenzoate => 2-Polyprenylphenol. 2-Polyprenylphenol + CO2 <=> 4-Hydroxy-3-polyprenylbenzoate (R04985, EC 4.1.1.98). Catalysed by 4-hydroxy-3-polyprenylbenzoate decarboxylase: Psest_3728; flavin prenyltransferase: Psest_0674.
4. 2-Polyprenylphenol => 2-Polyprenyl-6-hydroxyphenol. 2-Polyprenylphenol + NADPH + H+ + Oxygen <=> 2-Polyprenyl-6-hydroxyphenol + NADP+ + H2O (R08768, EC 1.14.13.240). Catalysed by 2-polyprenylphenol 6-hydroxylase: Psest_0178.
5. 2-Polyprenyl-6-hydroxyphenol => 2-Polyprenyl-6-methoxyphenol. 2-Polyprenyl-6-hydroxyphenol + S-Adenosyl-L-methionine <=> 2-Polyprenyl-6-methoxyphenol + S-Adenosyl-L-homocysteine (R08769, EC 2.1.1.222). Catalysed by 2-polyprenyl-6-hydroxyphenyl methylase / 3-demethylubiquinone-9 3-methyltransferase: Psest_2002.
6. 2-Polyprenyl-6-methoxyphenol => 2-Methoxy-6-all-trans-polyprenyl-1,4-benzoquinol. 2-Polyprenyl-6-methoxyphenol + Oxygen <=> 2-Methoxy-6-all-trans-polyprenyl-1,4-benzoquinol + H2O (R12658, EC 1.14.13.-). Catalysed by 2-octaprenyl-6-methoxyphenol hydroxylase: Psest_0176.
7. 2-Methoxy-6-all-trans-polyprenyl-1,4-benzoquinol => 5-Methoxy-2-methyl-3-(all-trans-polyprenyl)benzene-1,4-diol. S-Adenosyl-L-methionine + 2-Methoxy-6-all-trans-polyprenyl-1,4-benzoquinol <=> S-Adenosyl-L-homocysteine + 5-Methoxy-2-methyl-3-(all-trans-polyprenyl)benzene-1,4-diol (R09737, EC 2.1.1.201). Catalysed by demethylmenaquinone methyltransferase / 2-methoxy-6-polyprenyl-1,4-benzoquinol methylase: Psest_3940.
8. 5-Methoxy-2-methyl-3-(all-trans-polyprenyl)benzene-1,4-diol => 3-Demethylubiquinol. 5-Methoxy-2-methyl-3-(all-trans-polyprenyl)benzene-1,4-diol + Reduced acceptor + Oxygen <=> 3-Demethylubiquinol + Acceptor + H2O (R12067, EC 1.14.99.60). Catalysed by 3-demethoxyubiquinol 3-hydroxylase: Psest_3644.
9. 3-Demethylubiquinol => Ubiquinol. S-Adenosyl-L-methionine + 3-Demethylubiquinol <=> S-Adenosyl-L-homocysteine + Ubiquinol (R12657, EC 2.1.1.64). Catalysed by 2-polyprenyl-6-hydroxyphenyl methylase / 3-demethylubiquinone-9 3-methyltransferase: Psest_2002.

Reaction sequence 6
1. L-Glutamyl-tRNA(Glu) => (S)-4-Amino-5-oxopentanoate. Reaction R04109 (Psest_1112), as in step 2 of reaction sequence 1.
2. (S)-4-Amino-5-oxopentanoate => 5-Aminolevulinate. Reaction R02272 (Psest_0535), as in step 3 of reaction sequence 1.
3. 5-Aminolevulinate => Porphobilinogen. Reaction R00036 (Psest_3733), as in step 4 of reaction sequence 1.
4. Porphobilinogen => Hydroxymethylbilane. Reaction R00084 (Psest_3748), as in step 5 of reaction sequence 1.
5. Hydroxymethylbilane => Uroporphyrinogen III. Reaction R03165 (Psest_3747), as in step 6 of reaction sequence 1.
6. Uroporphyrinogen III => Precorrin 2. 2 S-Adenosyl-L-methionine + Uroporphyrinogen III <=> 2 S-Adenosyl-L-homocysteine + Precorrin 2 (R03194, EC 2.1.1.107). Catalysed by uroporphyrin-III C-methyltransferase / precorrin-2 dehydrogenase / sirohydrochlorin ferrochelatase: Psest_2037; uroporphyrin-III C-methyltransferase: Psest_0810, Psest_1925; uroporphyrin-III C-methyltransferase: Psest_3746.
7. Precorrin 2 => Sirohydrochlorin. Precorrin 2 + NAD+ <=> Sirohydrochlorin + NADH + H+ (R03947, EC 1.3.1.76). Catalysed by uroporphyrin-III C-methyltransferase / precorrin-2 dehydrogenase / sirohydrochlorin ferrochelatase: Psest_2037.
8. Sirohydrochlorin => Siroheme. Siroheme + 2 H+ <=> Fe2+ + Sirohydrochlorin (R02864, EC 4.99.1.4). Catalysed by uroporphyrin-III C-methyltransferase / precorrin-2 dehydrogenase / sirohydrochlorin ferrochelatase: Psest_2037.

Reaction sequence 7
1. Chorismate <=> 4-Hydroxybenzoate. Reaction R01302 (Psest_3843), as in step 1 of reaction sequence 5.
2. 4-Hydroxybenzoate + all-trans-Polyprenyl diphosphate => 4-Hydroxy-3-polyprenylbenzoate. Reaction R05000 (Psest_3844), as in step 2 of reaction sequence 5.
3. 4-Hydroxy-3-polyprenylbenzoate => 2-Polyprenylphenol. Reaction R04985 (Psest_3728, Psest_0674), as in step 3 of reaction sequence 5.
4. 2-Polyprenylphenol => 2-Polyprenyl-6-hydroxyphenol. 2-Polyprenylphenol + Prephenate + Acceptor <=> 2-Polyprenyl-6-hydroxyphenol + Phenylpyruvate + CO2 + Reduced acceptor (R13439, EC 1.97.1.15). Catalysed by 2-(all-trans-polyprenyl)phenol 6-hydroxylase (prephenate) UbiU: Psest_0835; 2-(all-trans-polyprenyl)phenol 6-hydroxylase (prephenate) UbiV: Psest_0836.
5. 2-Polyprenyl-6-hydroxyphenol => 2-Polyprenyl-6-methoxyphenol. Reaction R08769 (Psest_2002), as in step 5 of reaction sequence 5.
6. 2-Polyprenyl-6-methoxyphenol => 2-Methoxy-6-all-trans-polyprenyl-1,4-benzoquinol. 2-Polyprenyl-6-methoxyphenol + Prephenate + Acceptor <=> 2-Methoxy-6-all-trans-polyprenyl-1,4-benzoquinol + Phenylpyruvate + CO2 + Reduced acceptor (R13440, EC 1.97.1.15). Catalysed by 2-(all-trans-polyprenyl)phenol 6-hydroxylase (prephenate) UbiU: Psest_0835; 2-(all-trans-polyprenyl)phenol 6-hydroxylase (prephenate) UbiV: Psest_0836.
7. 2-Methoxy-6-all-trans-polyprenyl-1,4-benzoquinol => 5-Methoxy-2-methyl-3-(all-trans-polyprenyl)benzene-1,4-diol. Reaction R09737 (Psest_3940), as in step 7 of reaction sequence 5.
8. 5-Methoxy-2-methyl-3-(all-trans-polyprenyl)benzene-1,4-diol => 3-Demethylubiquinol. 5-Methoxy-2-methyl-3-(all-trans-polyprenyl)benzene-1,4-diol + Prephenate + Acceptor <=> 3-Demethylubiquinol + Phenylpyruvate + CO2 + Reduced acceptor (R13441, EC 1.97.1.15). Catalysed by 2-(all-trans-polyprenyl)phenol 6-hydroxylase (prephenate) UbiU: Psest_0835; 2-(all-trans-polyprenyl)phenol 6-hydroxylase (prephenate) UbiV: Psest_0836.
9. 3-Demethylubiquinol => Ubiquinol. Reaction R12657 (Psest_2002), as in step 9 of reaction sequence 5.

Reaction sequence 8 (genes listed for only part of it)
1. GTP => Formamidopyrimidine nucleoside triphosphate. GTP + H2O <=> Formamidopyrimidine nucleoside triphosphate (R00428, EC 3.5.4.16). Catalysed by GTP cyclohydrolase IA: Psest_1992, Psest_2386.
2. Formamidopyrimidine nucleoside triphosphate => 2,5-Diaminopyrimidine nucleoside triphosphate. Formamidopyrimidine nucleoside triphosphate + H2O <=> 2,5-Diaminopyrimidine nucleoside triphosphate + Formate (R05046, EC 3.5.4.16). Catalysed by GTP cyclohydrolase IA: Psest_1992, Psest_2386.
3. 2,5-Diaminopyrimidine nucleoside triphosphate <=> 2,5-Diamino-6-(5'-triphosphoryl-3',4'-trihydroxy-2'-oxopentyl)-amino-4-oxopyrimidine (R05048, EC 3.5.4.16). Catalysed by GTP cyclohydrolase IA: Psest_1992, Psest_2386.
4. 2,5-Diamino-6-(5'-triphosphoryl-3',4'-trihydroxy-2'-oxopentyl)-amino-4-oxopyrimidine => 7,8-Dihydroneopterin 3'-triphosphate. 7,8-Dihydroneopterin 3'-triphosphate + H2O <=> 2,5-Diamino-6-(5'-triphosphoryl-3',4'-trihydroxy-2'-oxopentyl)-amino-4-oxopyrimidine (R04639, EC 3.5.4.16). Catalysed by GTP cyclohydrolase IA: Psest_1992, Psest_2386.
5. 7,8-Dihydroneopterin 3'-triphosphate => Dihydroneopterin phosphate. Reaction R04638. No gene is listed for this step.
6. Dihydroneopterin phosphate => 7,8-Dihydroneopterin. Reaction R04621. No gene is listed for this step.
- Alternative to steps 5-6: 7,8-Dihydroneopterin 3'-triphosphate => 7,8-Dihydroneopterin. 7,8-Dihydroneopterin 3'-triphosphate + 3 H2O <=> 7,8-Dihydroneopterin + 3 Orthophosphate (R04620, EC 3.1.3.1). Catalysed by alkaline phosphatase D: Psest_0667.
7. 7,8-Dihydroneopterin => 6-(Hydroxymethyl)-7,8-dihydropterin. 7,8-Dihydroneopterin <=> Glycolaldehyde + 6-(Hydroxymethyl)-7,8-dihydropterin (R03504, EC 4.1.2.25). Catalysed by 7,8-dihydroneopterin aldolase/epimerase/oxygenase: Psest_3677.
8. 6-(Hydroxymethyl)-7,8-dihydropterin => 6-Hydroxymethyl-7,8-dihydropterin diphosphate. ATP + 6-(Hydroxymethyl)-7,8-dihydropterin <=> AMP + 6-Hydroxymethyl-7,8-dihydropterin diphosphate (R03503, EC 2.7.6.3). Catalysed by 2-amino-4-hydroxy-6-hydroxymethyldihydropteridine diphosphokinase: Psest_0997, Psest_3676.
9. From the product of step 7: 6-(Hydroxymethyl)-7,8-dihydropterin => Dihydropteroate. 6-(Hydroxymethyl)-7,8-dihydropterin + 4-Aminobenzoate <=> Dihydropteroate + H2O (R03066, EC 2.5.1.15). Catalysed by dihydropteroate synthase: Psest_0973.
10. From the product of step 8: 6-Hydroxymethyl-7,8-dihydropterin diphosphate => Dihydropteroate. 6-Hydroxymethyl-7,8-dihydropterin diphosphate + 4-Aminobenzoate <=> Diphosphate + Dihydropteroate (R03067, EC 2.5.1.15). Catalysed by dihydropteroate synthase: Psest_0973.
11. Dihydropteroate => Dihydrofolate. ATP + Dihydropteroate + L-Glutamate <=> ADP + Orthophosphate + Dihydrofolate (R02237, EC 6.3.2.12, 6.3.2.17). Catalysed by dihydrofolate synthase / folylpolyglutamate synthase: Psest_2582.
12. Dihydrofolate <=> Tetrahydrofolate. Tetrahydrofolate + NAD+ <=> Dihydrofolate + NADH + H+ (R00936, EC 1.5.1.3). Catalysed by dihydrofolate reductase: Psest_0229. Alternatively: Tetrahydrofolate + NADP+ <=> Dihydrofolate + NADPH + H+ (R00939, EC 1.5.1.3). Catalysed by dihydrofolate reductase: Psest_0229.

Reaction sequence 9
1. D-Erythrose 4-phosphate <=> 4-Phospho-D-erythronate. D-Erythrose 4-phosphate + NAD+ + H2O <=> 4-Phospho-D-erythronate + NADH + H+ (R01825, EC 1.2.1.72). Catalysed by D-erythrose 4-phosphate dehydrogenase: Psest_0329.
2. 4-Phospho-D-erythronate <=> 2-Oxo-3-hydroxy-4-phosphobutanoate. 4-Phospho-D-erythronate + NAD+ <=> 2-Oxo-3-hydroxy-4-phosphobutanoate + NADH + H+ (R04210, EC 1.1.1.290). Catalysed by erythronate-4-phosphate dehydrogenase: Psest_2548.
3. 2-Oxo-3-hydroxy-4-phosphobutanoate <=> O-Phospho-4-hydroxy-L-threonine. O-Phospho-4-hydroxy-L-threonine + 2-Oxoglutarate <=> 2-Oxo-3-hydroxy-4-phosphobutanoate + L-Glutamate (R05085, EC 2.6.1.52). Catalysed by phosphoserine aminotransferase: Psest_1983, Psest_2281.
4. O-Phospho-4-hydroxy-L-threonine => 2-Amino-3-oxo-4-phosphonooxybutyrate. O-Phospho-4-hydroxy-L-threonine + NAD+ <=> 2-Amino-3-oxo-4-phosphonooxybutyrate + NADH + H+ (R05681, EC 1.1.1.262). Catalysed by 4-hydroxythreonine-4-phosphate dehydrogenase: Psest_3667.
5. 2-Amino-3-oxo-4-phosphonooxybutyrate => 3-Amino-2-oxopropyl phosphate. 2-Amino-3-oxo-4-phosphonooxybutyrate <=> 3-Amino-2-oxopropyl phosphate + CO2 (R07406, EC 1.1.1.262). Catalysed by 4-hydroxythreonine-4-phosphate dehydrogenase: Psest_3667.
6. 3-Amino-2-oxopropyl phosphate => Pyridoxine phosphate. 3-Amino-2-oxopropyl phosphate + 1-Deoxy-D-xylulose 5-phosphate <=> Pyridoxine phosphate + Orthophosphate + 2 H2O (R05838, EC 2.6.99.2). Catalysed by pyridoxine 5-phosphate synthase: Psest_3089.
7. Pyridoxine phosphate => Pyridoxal phosphate. Pyridoxine phosphate + Oxygen <=> Hydrogen peroxide + Pyridoxal phosphate (R00278, EC 1.4.3.5). Catalysed by pyridoxamine 5'-phosphate oxidase: Psest_2854.

Reaction sequence 10
1. UMP <=> UDP. ATP + UMP <=> ADP + UDP (R00158, EC 2.7.4.22). Catalysed by uridylate kinase: Psest_2840.

The pathway described above: Biosynthesis of cofactors - Stutzerimonas stutzeri RCH2
KEGG pathway psh01240
Class: Pathway map
